A KEGG organism pathway
Organism: Microbacterium sp. BH-3-3-3 (Prokaryotes > Bacteria > Actinomycetota > Microbacterium)
The steps and any description are KEGG's general ones. This genome's genes are matched to them by orthology.

[Interactions and regulation (reference wiring, genes placed by orthology)]
- Orthophosphate is linked to the complex of BJP65_13895 [pstB] + BJP65_13900 [pstA] + BJP65_13905 [pstC] + BJP65_13910 [pstS] (relation type not given).
- Orthophosphoric monoester is linked to the complex of BJP65_12835 [phnC] + BJP65_12840 [phnE]/BJP65_12845 [phnE] + BJP65_12830 [phnD] (relation type not given).
- Hemine is linked to the complex of BJP65_13170 [hrtA] + BJP65_13175 [hrtB] (relation type not given).
- Molybdate is linked to the complex of BJP65_13110 [modC] + BJP65_13105 [modB] + BJP65_13100 [modA] (relation type not given).
- L-Cystine is linked to the complex of glnQ + BJP65_12920 [tcyB] + BJP65_12915 [tcyA] (relation type not given).
- L-Glutamate is linked to the complex of BJP65_03360 [gluA] + BJP65_03345 [gluD] + BJP65_03350 [gluC] + BJP65_03355 [gluB] (relation type not given).
- Maltose/Maltodextrin is linked to BJP65_14030 [msmX] (relation type not given).
- Betaine/Choline/L-Proline is linked to the complex of BJP65_08420 [proV] + BJP65_08415 [proW] + BJP65_08410 [proX] (relation type not given).
- Betaine/Choline/L-Proline is linked to the complex of BJP65_14900 [opuA] + BJP65_14905 [opuBD]/BJP65_14910 [opuBD] + BJP65_14915 [opuC] (relation type not given).
- Galactose oligosaccharide/Cyclomaltodextrin/Maltodextrin is linked to BJP65_14030 [msmX] (relation type not given).
- L-Valine/L-Leucine/L-Isoleucine is linked to the complex of BJP65_05745 [livF] + BJP65_05740 [livG] + BJP65_05735 [livM] + BJP65_05730 [livH] + BJP65_05755 [livK] (relation type not given).
- Melibiose/Raffinose/Isomaltotriose is linked to the complex of BJP65_14030 [msmX] + BJP65_09680 [msmG] group (BJP65_09680 [msmG], BJP65_08030 [msmG], BJP65_11570 [msmG], BJP65_11945 [msmG]) + BJP65_09675 [msmF] group (BJP65_09675 [msmF], BJP65_08025 [msmF], BJP65_11565 [msmF], BJP65_11950 [msmF]) + BJP65_09670 [msmE] group (BJP65_09670 [msmE], BJP65_08020 [msmE], BJP65_11560 [msmE], BJP65_11955 [msmE]) (relation type not given).
- Mannitol/D-Sorbitol is linked to BJP65_14030 [msmX] (relation type not given).
- D-Methionine is linked to the complex of BJP65_09455 [metN] + BJP65_09460 [metI] + BJP65_09450 [metQ] (relation type not given).
- Sucrose/Maltose/alpha,alpha-Trehalose is linked to the complex of BJP65_13000 [aglE] + BJP65_14030 [msmX] + BJP65_13010 [aglG] + BJP65_13005 [aglF] (relation type not given).
- Glutathione is linked to the complex of BJP65_15380 [gsiD] + BJP65_15370 [gsiB]/BJP65_15360 [gsiB] (relation type not given).
- Cellobiose is linked to the complex of BJP65_14030 [msmX] + BJP65_08265 [cebG]/BJP65_07570 [cebG] + BJP65_08260 [cebF]/BJP65_07575 [cebF] + BJP65_08255 [cebE]/BJP65_07580 [cebE] (relation type not given).
- alpha-1,5-L-Arabinobiose/alpha-1,5-L-Arabinotriose/alpha-1,5-L-Arabinotetraose is linked to BJP65_14030 [msmX] (relation type not given).
- Chitobiose is linked to BJP65_14030 [msmX] (relation type not given).
- Coelichelin/Fe-enterobactin is linked to the complex of BJP65_13865 [fagD]/BJP65_13835 [fagD]/BJP65_02045 [fagD] + BJP65_02050 [fepD]/BJP65_13830 [fepD] + fecE/BJP65_02060 [fepC] + BJP65_02055 [fepG]/BJP65_13825 [fepG] (relation type not given).
- D-Glucose/D-Mannose is linked to BJP65_14030 [msmX] (relation type not given).
- Adenosine/Inosine/Uridine is linked to the complex of BJP65_04930 [bmpA] + BJP65_04915 [nupC] + BJP65_04925 [nupA] + BJP65_04920 [nupB] (relation type not given).
- AI-2/D-Ribose/D-Xylose is linked to the complex of BJP65_10730 [rbsA]/BJP65_11000 [rbsA] + BJP65_05110 [rbsC] group (BJP65_05110 [rbsC], BJP65_10720 [rbsC], BJP65_10725 [rbsC], BJP65_11005 [rbsC], BJP65_11760 [rbsC], BJP65_11855 [rbsC]) + BJP65_05120 [rbsB] group (BJP65_05120 [rbsB], BJP65_10735 [rbsB], BJP65_10995 [rbsB], BJP65_11765 [rbsB], BJP65_11850 [rbsB]) (relation type not given).
- D-Galactofuranose is linked to the complex of BJP65_11505 [ytfQ] + BJP65_11525 [ytfR]/BJP65_11510 [ytfR] + BJP65_11520 [ytfT]/BJP65_11515 [ytfT] (relation type not given).
- D-Rhamnose is linked to the complex of BJP65_10895 [rhaT] + BJP65_10905 [rhaQ] + BJP65_10900 [rhaP] + BJP65_10910 [rhaS] (relation type not given).
- Biotin is linked to BJP65_07340 [ecfT]/BJP65_10445 [ecfT] (relation type not given).

[Genes]
- BJP65_13100: molybdate ABC transporter substrate-binding protein [K02020]
- BJP65_13105: molybdenum ABC transporter permease subunit [K02018]
- BJP65_13110: ABC transporter ATP-binding protein [K02017; EC 7.3.2.5]
- BJP65_08410: glycine/betaine ABC transporter substrate-binding protein [K02002]
- BJP65_08415: glycine/betaine ABC transporter [K02001]
- BJP65_08420: glycine betaine ABC transporter ATP-binding protein [K02000; EC 7.6.2.9]
- BJP65_14915: hypothetical protein [K05845]
- BJP65_14905: ABC transporter permease [K05846]
- BJP65_14910: glycine/betaine ABC transporter permease [K05846]
- BJP65_14900: ABC transporter ATP-binding protein [K05847; EC 7.6.2.9]
- BJP65_14030: sugar ABC transporter ATP-binding protein [K10112; EC 7.5.2.-]
- BJP65_09670: sugar ABC transporter substrate-binding protein [K10117]
- BJP65_08020: sugar-binding protein [K10117]
- BJP65_11560: carbohydrate-binding protein [K10117]
- BJP65_11955: sugar ABC transporter substrate-binding protein [K10117]
- BJP65_09675: sugar ABC transporter permease [K10118]
- BJP65_08025: ABC transporter permease [K10118]
- BJP65_11565: sugar ABC transporter permease [K10118]
- BJP65_11950: sugar ABC transporter permease [K10118]
- BJP65_09680: ABC transporter permease [K10119]
- BJP65_08030: sugar ABC transporter permease [K10119]
- BJP65_11570: ABC transporter permease [K10119]
- BJP65_11945: thiamine ABC transporter ATP-binding protein [K10119]
- BJP65_13000: sugar ABC transporter substrate-binding protein [K10232]
- BJP65_13005: ABC transporter permease [K10233]
- BJP65_13010: sugar ABC transporter permease [K10234]
- BJP65_08255: sugar ABC transporter substrate-binding protein [K10240]
- BJP65_07580: ABC transporter substrate-binding protein [K10240]
- BJP65_08260: cytochrome C biogenesis protein [K10241]
- BJP65_07575: ABC transporter permease [K10241]
- BJP65_08265: sugar ABC transporter permease [K10242]
- BJP65_07570: sugar ABC transporter permease [K10242]
- BJP65_14715: sugar ABC transporter substrate-binding protein [K10546]
- BJP65_07660: ABC transporter substrate-binding protein [K10546]
- BJP65_14730: hypothetical protein [K10546]
- BJP65_14725: sugar ABC transporter permease [K10547]
- BJP65_07650: sugar ABC transporter permease [K10547]
- BJP65_14720: ABC transporter ATP-binding protein [K10548; EC 7.5.2.-]
- BJP65_07655: ABC transporter ATP-binding protein [K10548; EC 7.5.2.-]
- BJP65_04930: BMP family ABC transporter substrate-binding protein [K07335]
- BJP65_04920: ABC transporter permease [K23535]
- BJP65_04915: ABC transporter permease [K23536]
- BJP65_04925: heme ABC transporter ATP-binding protein [K23537]
- BJP65_05120: sugar ABC transporter substrate-binding protein [K10439]
- BJP65_10735: ABC transporter substrate-binding protein [K10439]
- BJP65_10995: sugar ABC transporter substrate-binding protein [K10439]
- BJP65_11765: ribose ABC transporter substrate-binding protein [K10439]
- BJP65_11850: ribose ABC transporter substrate-binding protein [K10439]
- BJP65_05110: sugar ABC transporter permease [K10440]
- BJP65_10720: hypothetical protein [K10440]
- BJP65_10725: hypothetical protein [K10440]
- BJP65_11005: sugar ABC transporter permease [K10440]
- BJP65_11760: sugar ABC transporter permease [K10440]
- BJP65_11855: sugar ABC transporter permease [K10440]
- BJP65_10730: hypothetical protein [K10441; EC 7.5.2.7]
- BJP65_11000: sugar ABC transporter ATP-binding protein [K10441; EC 7.5.2.7]
- BJP65_11505: LacI family transcriptional regulator [K23508]
- BJP65_11520: sugar ABC transporter permease YjfF [K23509]
- BJP65_11515: sugar ABC transporter permease [K23509]
- BJP65_11525: sugar ABC transporter ATP-binding protein [K10820; EC 7.5.2.9]
- BJP65_11510: sugar ABC transporter ATP-binding protein [K10820; EC 7.5.2.9]
- BJP65_10910: rhamnose ABC transporter substrate-binding protein [K10559]
- BJP65_10900: ATPase [K10560]
- BJP65_10905: ATPase [K10561]
- BJP65_10895: D-xylose ABC transporter ATP-binding protein [K10562; EC 7.5.2.-]
- BJP65_13910: phosphate-binding protein [K02040]
- BJP65_13905: phosphate ABC transporter permease subunit PstC [K02037]
- BJP65_13900: phosphate ABC transporter, permease protein PstA [K02038]
- BJP65_13895: phosphate ABC transporter ATP-binding protein [K02036; EC 7.3.2.1]
- BJP65_12830: phosphate ABC transporter substrate-binding protein [K02044]
- BJP65_12840: phosphonate ABC transporter, permease protein PhnE [K02042]
- BJP65_12845: phosphonate ABC transporter, permease protein PhnE [K02042]
- BJP65_12835: phosphonate ABC transporter ATP-binding protein [K02041; EC 7.3.2.2]
- BJP65_03355: ABC transporter substrate-binding protein [K10005]
- BJP65_03350: amino acid ABC transporter permease [K10006]
- BJP65_03345: amino acid ABC transporter permease [K10007]
- BJP65_03360: glutamate ABC transporter ATP-binding protein [K10008; EC 7.4.2.1]
- BJP65_12915: polar amino acid ABC transporter substrate-binding protein [K02424]
- BJP65_12920: amino acid ABC transporter permease [K10009]
- glnQ (BJP65_12925): glutamine ABC transporter ATP-binding protein [K10010; EC 7.4.2.1]
- BJP65_05755: branched-chain amino acid ABC transporter substrate-binding protein [K01999]
- BJP65_05730: hypothetical protein [K01997]
- BJP65_05735: branched-chain amino acid ABC transporter permease [K01998]
- BJP65_05740: ABC transporter ATP-binding protein [K01995]
- BJP65_05745: ABC transporter ATP-binding protein [K01996]
- BJP65_09450: ABC transporter [K02073]
- BJP65_09460: methionine ABC transporter ATP-binding protein [K02072]
- BJP65_09455: methionine ABC transporter ATP-binding protein [K02071]
- BJP65_15370: ABC transporter substrate-binding protein [K13889]
- BJP65_15360: hypothetical protein [K13889]
- BJP65_15380: ABC transporter permease [K13891]
- BJP65_13865: iron ABC transporter substrate-binding protein [K25286]
- BJP65_13835: Fe3+-hydroxamate ABC transporter substrate-binding protein [K25286]
- BJP65_02045: ABC transporter substrate-binding protein [K25286]
- BJP65_02050: iron ABC transporter permease [K23186]
- BJP65_13830: ABC transporter permease [K23186]
- BJP65_02055: ABC transporter permease [K23187]
- BJP65_13825: iron ABC transporter permease [K23187]
- BJP65_02060: iron dicitrate ABC transporter ATP-binding protein [K23188; EC 7.2.2.17, 7.2.2.-]
- fecE (BJP65_13820): iron-dicitrate transporter ATP-binding subunit [K23188; EC 7.2.2.17, 7.2.2.-]
- BJP65_07340: cobalt ABC transporter permease [K16785]
- BJP65_10445: ABC transporter [K16785]
- BJP65_13175: ABC transporter substrate-binding protein [K09813]
- BJP65_13170: ABC transporter ATP-binding protein [K09814; EC 7.6.2.-]
- BJP65_15790: cell division protein FtsX [K09811]
- BJP65_15785: cell division ATP-binding protein FtsE [K09812]
- BJP65_09925: multidrug ABC transporter ATP-binding protein [K18887]
- BJP65_13125: thiol reductant ABC exporter subunit CydC [K16012]

The pathway described above: ABC transporters - Microbacterium sp. BH-3-3-3
KEGG pathway mih02010
Class: Environmental Information Processing > Membrane transport
